Lipoic acid metabolism in Taylorella equigenitalis 14/56
Subsystem of Path2Models BMID000000142279, a genome-scale metabolic model of Taylorella equigenitalis 14/56. It holds 4 reactions and 2 genes.
The model assigns no subsystems; reactions are grouped by the KEGG pathway of their KEGG reaction, so a group may be only a fragment of its pathway. Arrows are two-way because the pipeline did not curate directions.

1. protein N6-(octanoyl)lysine:sulfur sulfurtransferase, EC 2.8.1.8
   2 5'-deoxyadenosine + 2 L-methionine zwitterion + a [lipoyl-carrier protein] N6-lipoyl-L-lysine <-> 2 S-adenosyl-L-methionine + Protein N6-(octanoyl)lysine + 2 a sulfur acceptor  (intracellular)
   Genes: KUK_1074

2. octanoyl-[acp]:protein N6-octanoyltransferase, EC 2.3.1.181
   apoprotein + octanoyl-[acyl-carrier protein] <-> Protein N6-(octanoyl)lysine + holo-[acyl-carrier protein]  (intracellular)
   Genes: KUK_1071

3. lipoyl-[acp]:protein N6-lipoyltransferase, EC 2.3.1.181
   holo-[acyl-carrier protein] + a [lipoyl-carrier protein] N6-lipoyl-L-lysine <-> Lipoyl-[acp] + apoprotein  (intracellular)
   Genes: KUK_1071

4. octanoyl-[acp]:sulfur sulfurtransferase, EC 2.8.1.8
   2 5'-deoxyadenosine + 2 L-methionine zwitterion + Lipoyl-[acp] <-> 2 S-adenosyl-L-methionine + 2 a sulfur acceptor + octanoyl-[acyl-carrier protein]  (intracellular)
   Genes: KUK_1074